Cardiolipin Biosynthesis CL(18:2(9Z,12Z)/18:2(9Z,12Z)/18:4(6Z,9Z,12Z,15Z)/18:2(9Z,12Z)) (SMP0295542, PW301185)

Organism: Mus musculus
Category: Metabolite Pathway / Metabolic
Propagated by homology from PW219389

Summary:
Cardiolipin (CL) is an important component of the inner mitochondrial membrane where it constitutes about 20% of the total lipid composition. It is essential for the optimal function of numerous enzymes that are involved in mitochondrial energy metabolism (Wikipedia). Cardiolipin biosynthesis occurs mainly in the mitochondria, but there also exists an alternative synthesis route for CDP-diacylglycerol that takes place in the endoplasmic reticulum. This second route may supplement this pathway. All membrane-localized enzymes are coloured dark green in the image. First, dihydroxyacetone phosphate (or glycerone phosphate) from glycolysis is used by the cytosolic enzyme glycerol-3-phosphate dehydrogenase [NAD(+)] to synthesize sn-glycerol 3-phosphate. Second, the mitochondrial outer membrane enzyme glycerol-3-phosphate acyltransferase esterifies an acyl-group to the sn-1 position of sn-glycerol 3-phosphate to form 1-acyl-sn-glycerol 3-phosphate (lysophosphatidic acid or LPA). Third, the enzyme 1-acyl-sn-glycerol-3-phosphate acyltransferase converts LPA into phosphatidic acid (PA or 1,2-diacyl-sn-glycerol 3-phosphate) by esterifying an acyl-group to the sn-2 position of the glycerol backbone. PA is then transferred to the inner mitochondrial membrane to continue cardiolipin synthesis. Fourth, magnesium-dependent phosphatidate cytidylyltransferase catalyzes the conversion of PA into CDP-diacylglycerol. Fifth, CDP-diacylglycerol--glycerol-3-phosphate 3-phosphatidyltransferase synthesizes phosphatidylglycerophosphate (PGP). Sixth, phosphatidylglycerophosphatase and protein-tyrosine phosphatase dephosphorylates PGP to form phosphatidylglycerol (PG). Last, cardiolipin synthase catalyzes the synthesis of cardiolipin by transferring a phosphatidyl group from a second CDP-diacylglycerol to PG. It requires a divalent metal cation cofactor.

Proteins:
Glycerol-3-phosphate dehydrogenase [NAD(+)], cytoplasmic (Gpd1, P13707); Glycerol-3-phosphate dehydrogenase [NAD(+)], cytoplasmic (Gpd1, Q5DTS5); 1-Acyl-sn-glycerol-3-phosphate acyltransferase epsilon (Agpat5, Q9D1E8); 1-acyl-sn-glycerol-3-phosphate acyltransferase epsilon (Agpat5, Q8CGN6); Phosphatidate cytidylyltransferase 2 (Cds2, Q99L43); Phosphatidate cytidylyltransferase 2 (Cds2, Q6NSU1); CDP-diacylglycerol--glycerol-3-phosphate 3-phosphatidyltransferase, mitochondrial (Pgs1, Q8BHF7); CDP-diacylglycerol--glycerol-3-phosphate 3-phosphatidyltransferase, mitochondrial (Pgs1, Q8R4R7); Phosphatidylglycerophosphatase and protein-tyrosine phosphatase 1 (Ptpmt1, Q66GT5); Phosphatidylglycerophosphatase and protein-tyrosine phosphatase 1 (Ptpmt1, Q9D622); Glycerol-3-phosphate acyltransferase; Cardiolipin synthase

Genes in the diagram:
Gpam, Crls1

Metabolites:
CDP-DG(18:2(9Z,12Z)/18:2(9Z,12Z)); Coenzyme A; Cytidine monophosphate; Cytidine triphosphate; Dihydroxyacetone phosphate; Glycerol 3-phosphate; Hydrogen Ion; Linoleoyl-CoA; LysoPA(18:2(9Z,12Z)/0:0); NAD; NADH; PA(18:2(9Z,12Z)/18:2(9Z,12Z)); PG(16:0/16:0); PGP(18:2(9Z,12Z)/18:2(9Z,12Z)); Phosphate; Pyrophosphate; Water

Reactions among these elements:
1. Dihydroxyacetone phosphate + NADH => Glycerol 3-phosphate + NAD; enzyme: Glycerol-3-phosphate dehydrogenase [NAD(+)], cytoplasmic (Gpd1)
2. Linoleoyl-CoA + Glycerol 3-phosphate => Coenzyme A + LysoPA(18:2(9Z,12Z)/0:0); enzyme: Glycerol-3-phosphate acyltransferase (Gpam), glycerol-3-phosphate acyltransferase
3. LysoPA(18:2(9Z,12Z)/0:0) + Linoleoyl-CoA => PA(18:2(9Z,12Z)/18:2(9Z,12Z)) + Coenzyme A; enzyme: 1-Acyl-sn-glycerol-3-phosphate acyltransferase epsilon (Agpat5)
4. Cytidine triphosphate + PA(18:2(9Z,12Z)/18:2(9Z,12Z)) => Pyrophosphate + CDP-DG(18:2(9Z,12Z)/18:2(9Z,12Z)); enzyme: Phosphatidate cytidylyltransferase 2 (Cds2)
5. CDP-DG(18:2(9Z,12Z)/18:2(9Z,12Z)) + Glycerol 3-phosphate => PGP(18:2(9Z,12Z)/18:2(9Z,12Z)) + Cytidine monophosphate; enzyme: CDP-diacylglycerol--glycerol-3-phosphate 3-phosphatidyltransferase, mitochondrial (Pgs1)

References:
PMID 3027100, PMID 3755721, PMID 3015943, PMID 1721057, PMID 16682971, PMID 16141072